Terpenoid backbone biosynthesis in Limosilactobacillus reuteri
Subsystem of Lactobacillus reuteri strain 107k (Tjmoutinho/Lactobacillus), a genome-scale metabolic model of Limosilactobacillus reuteri. It holds 9 reactions and 8 genes.
The model file names no subsystems; reactions are grouped by the subsystem or pathway that their identifiers have in BiGG, VMH, KEGG or MetaCyc, so a group may be only a fragment of its pathway.

- ATP + Mevalonic acid <-> ADP + H+ + 5-phosphomevalonate in the cytosol. ATP:(R)-mevalonate 5-phosphotransferase (EC 2.7.1.36), encoded by 1598_._330_._peg_._748 or 1598_._330_._peg_._755.
- ATP + H+ + 5-phosphomevalonate <-> ADP + 5-diphosphomevalonate in the cytosol. ATP:(R)-5-phosphomevalonate phosphotransferase (EC 2.7.4.2), encoded by 1598_._330_._peg_._750.
- ATP + 5-diphosphomevalonate -> ADP + Phosphate + CO2 + Isopentenyldiphosphate in the cytosol. ATP:(R)-5-diphosphomevalonate carboxy-lyase (adding ATP; isopentenyl-diphosphate-forming) (EC 4.1.1.33), encoded by 1598_._330_._peg_._749.
- Isopentenyldiphosphate <-> DMAPP in the cytosol. Isopentenyl-diphosphate delta3-delta2-isomerase (EC 5.3.3.2), encoded by 1598_._330_._peg_._751.
- Isopentenyldiphosphate + DMAPP -> PPi + H+ + Geranyldiphosphate in the cytosol. Dimethylallyl-diphosphate:isopentenyl-diphosphate (EC 2.5.1.1), encoded by 1598_._330_._peg_._1095.
- Isopentenyldiphosphate + Geranyldiphosphate -> PPi + H+ + Farnesyldiphosphate in the cytosol. Geranyl-diphosphate:isopentenyl-diphosphate geranyltrans-transferase (EC 2.5.1.10), encoded by 1598_._330_._peg_._1095 or 1598_._330_._peg_._1095.
- 8 Isopentenyldiphosphate + Farnesyldiphosphate <-> 8 PPi + 8 H+ + Bactoprenyl diphosphate in the cytosol. Undecaprenyl diphosphate synthase (EC 2.5.1.31), encoded by 1598_._330_._peg_._531.
- 3 Isopentenyldiphosphate + Farnesyldiphosphate -> 3 PPi + 3 H+ + all-trans-Hexaprenyl diphosphate in the cytosol. (2E,6E)-farnesyl-diphosphate:isopentenyl-diphosphate farnesyltranstransferase (adding 3 isopentenyl units) (EC 2.5.1.83), no gene assigned.
- 2 NAD + CoA + Mevalonic acid <-> 2 NADH + 2 H+ + HMG-CoA in the cytosol. (R)-Mevalonate:NAD+ oxidoreductase (CoA-acetylating) (EC 1.1.1.88), encoded by 1598_._330_._peg_._1436.

Genes: 1598_._330_._peg_._751, 1598_._330_._peg_._749, 1598_._330_._peg_._748, 1598_._330_._peg_._755, 1598_._330_._peg_._1436, 1598_._330_._peg_._1095, 1598_._330_._peg_._750, 1598_._330_._peg_._531